Pathway: Chlorocyclohexane and chlorobenzene degradation - Xanthomonas citri pv. citri MN10
KEGG pathway xcw00361
Organism: Xanthomonas citri pv. citri MN10 (Prokaryotes > Bacteria > other Gammaproteobacteria > Xanthomonas)
The steps and any description are KEGG's general ones. This genome's genes are matched to them by orthology.
Class: Metabolism > Xenobiotics biodegradation and metabolism

Reactions:
2,5-Dichloro-carboxymethylenebut-2-en-4-olide => 2,5-Dichloro-4-oxohex-2-enedioate. 2,5-Dichloro-carboxymethylenebut-2-en-4-olide + H2O <=> 2,5-Dichloro-4-oxohex-2-enedioate (R06835, EC 3.1.1.45). Catalysed by carboxymethylenebutenolidase: J162_02904.
cis-2-Chloro-4-carboxymethylenebut-2-en-1,4-olide => 2-Chloromaleylacetate. cis-2-Chloro-4-carboxymethylenebut-2-en-1,4-olide + H2O <=> 2-Chloromaleylacetate (R05511, EC 3.1.1.45). Catalysed by carboxymethylenebutenolidase: J162_02904.
trans-4-Carboxymethylenebut-2-en-4-olide => 2-Maleylacetate. trans-4-Carboxymethylenebut-2-en-4-olide + H2O <=> 2-Maleylacetate (R06838, EC 3.1.1.45). Catalysed by carboxymethylenebutenolidase: J162_02904.
cis-4-Carboxymethylenebut-2-en-4-olide => 2-Maleylacetate. cis-4-Carboxymethylenebut-2-en-4-olide + H2O <=> 2-Maleylacetate (R03893, EC 3.1.1.45). Catalysed by carboxymethylenebutenolidase: J162_02904.
Protoanemonin => cis-Acetylacrylate. Protoanemonin + H2O <=> cis-Acetylacrylate (R05510, EC 3.1.1.45). Catalysed by carboxymethylenebutenolidase: J162_02904.
2,3,5-Trichlorodienelactone => 2,3,5-Trichloromaleylacetate. 2,3,5-Trichlorodienelactone + H2O <=> 2,3,5-Trichloromaleylacetate (R09136, EC 3.1.1.45). Catalysed by carboxymethylenebutenolidase: J162_02904.

Compounds on the reference map, across all species:
CO2; Succinate; Catechol; Phenol; Glycolate; Hydroquinone; 2-Hydroxymuconate semialdehyde; Benzene; 4-Chlorophenol; 2-Maleylacetate; 4-Chlorocatechol; Pentachlorophenol; 2,4-Dichlorophenol; Benzene-1,2,4-triol; 3,5-Dichlorocatechol; Tetrachlorohydroquinone; 2-Chloro-cis,cis-muconate; 3-Chloro-cis,cis-muconate; 2,4-Dichlorophenoxyacetate; 2,4-Dichloro-cis,cis-muconate; cis-1,2-Dihydrobenzene-1,2-diol; cis-4-Carboxymethylenebut-2-en-4-olide; 2-Chloro-2,5-dihydro-5-oxofuran-2-acetate; cis-2-Chloro-4-carboxymethylenebut-2-en-1,4-olide; trans-2-Chloro-4-carboxymethylenebut-2-en-1,4-olide; 3-Chlorocatechol; 6-Chlorobenzene-1,2,4-triol; 2-Chloromaleylacetate; 1,2,4-Trichlorobenzene; gamma-Pentachlorocyclohexene; 1,3,4,6-Tetrachloro-1,4-cyclohexadiene; 2,4,5-Trichloro-2,5-cyclohexadiene-1-ol; 2,5-Dichloro-2,5-cyclohexadiene-1,4-diol; 2,5-Dichlorohydroquinone; Chlorohydroquinone; 2,5-Dichlorophenol; cis,cis-4-Hydroxymuconic semialdehyde; Chloroacetic acid; beta-1,2,3,4,5,6-Hexachlorocyclohexane; delta-3,4,5,6-Tetrachlorocyclohexene; Chlorobenzene; Lindane; 4-Chlorophenoxyacetate; 5-Chloro-2-hydroxymuconic semialdehyde; Protoanemonin; cis-Acetylacrylate; 1,4-Dichlorobenzene; 3,6-Dichloro-cis-1,2-dihydroxycyclohexa-3,5-diene; 3,6-Dichlorocatechol; 2,5-Dichloro-cis,cis-muconate; 2,6-Dichlorophenol; 2,6-Dichlorohydroquinone; 2,4,6-Trichlorophenol; 2,3,6-Trichlorohydroquinone; 2,4,5-Trichlorophenoxyacetic acid; 2,4,5-Trichlorophenol; 5-Chloro-1,2,4-trihydroxybenzene; 2-Hydroxy-1,4-benzoquinone; 5,6-Dichloro-1,3-cyclohexadiene; 3,4,6-Trichlorocatechol; 3,4,6-Trichloro-cis-1,2-dihydroxycyclohexa-3,5-diene; 2,3,5-Trichloro-cis,cis-muconate; 2,5-Dichloro-carboxymethylenebut-2-en-4-olide; 2,5-Dichloro-4-oxohex-2-enedioate; 2-Chloro-3-oxoadipate; 3-Chloro-cis-1,2-dihydroxycyclohexa-3,5-diene; trans-4-Carboxymethylenebut-2-en-4-olide; 2,4-Dichloroaniline; 4-Chloroaniline; beta-2,3,4,5,6-Pentachlorocyclohexanol; beta-2,3,5,6-Tetrachloro-1,4-cyclohexanediol; 3-Chloro-2-hydroxymuconic semialdehyde; 1,2,3,4-Tetrachlorobenzene; cis-Chlorobenzene dihydrodiol; Tetrachlorocatechol; Tetrachloro-cis,cis-muconate; 2,3,5-Trichlorodienelactone; 2,3,5-Trichloromaleylacetate; 2,4-Dichloro-3-oxoadipate; Chloranil; 2,6-Dichloro-p-benzoquinone; 2,5-Dichloro-p-benzoquinone; 5-Chloro-2-hydroxy-p-benzoquinone

Related pathways:
Citrate cycle (TCA cycle); Benzoate degradation; Glyoxylate and dicarboxylate metabolism
